Phenylalanine metabolism in Streptococcus mutans U2A
Subsystem of AGORA2 Streptococcus mutans U2A, a genome-scale metabolic model of Streptococcus mutans U2A, version 2.01. It holds 12 reactions and 18 genes.

1. 3-deoxy-D-arabino-heptulosonate 7-phosphate synthetase (DDPA), EC 4.1.2.15
   D-Erythrose 4-phosphate + H2O + Phosphoenolpyruvate → 2-Dehydro-3-deoxy-D-arabino-heptonate 7-phosphate + phosphate  (cytosol)

2. 3-dehydroquinate synthase (DHQS), EC 4.2.3.4
   2-Dehydro-3-deoxy-D-arabino-heptonate 7-phosphate → 3-Dehydroquinate + phosphate  (cytosol)
   Genes: SMU86_RS04090 or WP_002299615.1

3. 3-dehydroquinate dehydratase, irreversible (DHQTi), EC 4.2.1.10
   3-Dehydroquinate → 3-Dehydroshikimate + H2O  (cytosol)
   Genes: SMU86_RS04100

4. shikimate dehydrogenase (SHK3Dr), EC 1.1.1.25
   3-Dehydroshikimate + H+ + NADPH ⇌ NADP+ + Shikimate  (cytosol)
   Genes: SMU86_RS04095 or WP_002299613.1

5. shikimate kinase (SHKK), EC 2.7.1.71
   ATP + Shikimate → ADP + H+ + Shikimate 5-phosphate  (cytosol)
   Genes: 857116.3.1217_1.peg

6. 3-phosphoshikimate 1-carboxyvinyltransferase (PSCVT), EC 2.5.1.19
   Phosphoenolpyruvate + Shikimate 5-phosphate ⇌ 5-O-(1-Carboxyvinyl)-3-phosphoshikimate + phosphate  (cytosol)
   Genes: 857116.3.1216_6.peg

7. chorismate synthase (CHORS), EC 4.2.3.5
   5-O-(1-Carboxyvinyl)-3-phosphoshikimate → chorismate + phosphate  (cytosol)
   Genes: 857116.3.1213_9.peg

8. chorismate mutase (CHORM), EC 5.4.99.5
   chorismate → Prephenate  (cytosol)
   Genes: 857116.3.1818_10.peg or 857116.3.439_10.peg

9. L-arogenate:2-oxoglutarate aminotransferase (LARGNAT), EC 2.6.1.57
   L-Arogenate + Oxaloacetate ⇌ L-aspartate + Prephenate  (cytosol)
   Genes: 857116.3.1134_18.peg or 857116.3.1328_21.peg or 857116.3.1927_20.peg or 857116.3.536_21.peg or 857116.3.933_21.peg

10. prephenate dehydratase (PPNDH), EC 4.2.1.51
   H+ + Prephenate → CO2 + H2O + keto-phenylpyruvate  (cytosol)
   Genes: 857116.3.1218_13.peg

11. Phenylalanine Transaminase (PHETA1), EC 2.6.1.1, 2.6.1.42, 2.6.1.5, 2.6.1.57, 2.6.1.58, 2.6.1.9
   2-Oxoglutarate + L-phenylalanine ⇌ L-glutamate + keto-phenylpyruvate  (cytosol)
   Genes: 857116.3.1134_18.peg or 857116.3.1328_21.peg or 857116.3.1927_20.peg or 857116.3.536_21.peg or 857116.3.933_21.peg

12. L-Phenylalanine Carboxy-Lyase (PHYCBOXL), EC 4.1.1.28, 4.1.1.53
   H+ + L-phenylalanine → CO2 + 2-phenylethanamine  (cytosol)
   Genes: SMU86_RS08840 or WP_002299027.1